KBase model GCF_001025155.1: Cofactor and Prosthetic Group Biosynthesis
Organism: Bifidobacterium angulatum DSM 20098 = JCM 7096
4 reactions and 5 genes.
The model file names no subsystems; reactions are grouped by the subsystem or pathway that their identifiers have in BiGG, VMH, KEGG or MetaCyc, so a group may be only a fragment of its pathway.

1. 2C-methyl-D-erythritol 2,4 cyclodiphosphate dehydratase
   NADH + H+ + 2-C-methyl-D-erythritol2-4-cyclodiphosphate -> H2O + NAD + 1-Hydroxy-2-methyl-2-butenyl 4-diphosphate  (cytosol)
   Genes: ispG

2. thiazole phosphate synthesis
   ATP + L-Tyrosine + L-Cysteine + 1-deoxy-D-xylulose5-phosphate -> H2O + CO2 + PPi + AMP + L-Alanine + 2 H+ + 4-Methyl-5--2-phosphoethyl-thiazole + 4-Hydroxy-benzylalcohol  (cytosol)
   Genes: BBAG_RS07250 and BBAG_RS02975 and thiF and thiS

3. S-adenosylmethione:2-demethylmenaquinone methyltransferase
   S-Adenosyl-L-methionine + 2-Demethylmenaquinone 8 -> S-Adenosyl-homocysteine + H+ + Menaquinone 8  (cytosol)

4. 4-amino-2-methyl-5-phosphomethylpyrimidine synthetase
   H2O + NAD + AIR -> NADH + 2 Formate + 4 H+ + 4-Amino-5-phosphomethyl-2-methylpyrimidine  (cytosol)

Genes: ispG, BBAG_RS07250, BBAG_RS02975, thiF, thiS